One subsystem of Gut microbiome atlas model msp_0054, a genome-scale metabolic model of Bacteroides nordii (metagenomic species pangenome msp_0054): 4 reactions.
The model file names no subsystems; reactions are grouped by the subsystem or pathway that their identifiers have in BiGG, VMH, KEGG or MetaCyc, so a group may be only a fragment of its pathway.

reaction | equation | compartment | EC | gene rule | PMID
Putrescine:putrescine 4-aminobutyltransferase (ammonia-forming) | 2 Putrescine ⇌ NH3 + Homospermidine | cytosol | 2.5.1.44 | - | -
pseudotropine:NADP+ 3-oxidoreductase | NADPH + H+ + Tropinone → NADP + Tropine | cytosol | 1.1.1.206, 1.1.1.236 | - | -
Amine:oxygen oxidoreductase (deaminating) (copper-containing) | O2 + N-Methylputrescine → NH3 + H2O2 + 1-Methylpyrrolinium | cytosol | 1.4.3.6, 1.4.3.21 | - | -
diamine oxidase | H2O + O2 + Cadaverine → NH3 + H2O2 + 5-Aminopentanal | cytosol | 1.4.3.6, 1.4.3.21 | - | -

Subsystem: Tropane, piperidine and pyridine alkaloid biosynthesis